One subsystem of AGORA2 Clostridium botulinum F str 230613, a genome-scale metabolic model of Clostridium botulinum F str 230613, version 2.01: 13 reactions and 13 genes.

reaction | equation | compartment | EC | gene rule | PMID
ATP phosphoribosyltransferase | ATP + 5-Phospho-alpha-D-ribose 1-diphosphate → Diphosphate + 1-(5-Phosphoribosyl)-ATP | cytosol | 2.4.2.17 | 758678.3.1658_2.peg or 758678.3.1659_1.peg | -
phosphoribosyl-ATP pyrophosphatase | H2O + 1-(5-Phosphoribosyl)-ATP → H+ + Diphosphate + 1-(5-Phosphoribosyl)-AMP | cytosol | 3.6.1.31 | 758678.3.1667_4.peg | -
phosphoribosyl-AMP cyclohydrolase | H2O + 1-(5-Phosphoribosyl)-AMP → 1-(5-Phosphoribosyl)-5-[(5-phosphoribosylamino)methylideneamino]imidazole-4-carboxamide | cytosol | 3.5.4.19 | 758678.3.1666_5.peg | -
1-(5-phosphoribosyl)-5-[(5-phosphoribosylamino)methylideneamino)imidazole-4-carboxamide isomerase | 1-(5-Phosphoribosyl)-5-[(5-phosphoribosylamino)methylideneamino]imidazole-4-carboxamide ⇌ 5-[(5-phospho-1-deoxyribulos-1-ylamino)methylideneamino]-1-(5-phosphoribosyl)imidazole-4-carboxamide | cytosol | 5.3.1.16 | 758678.3.1663_6.peg | -
Imidazole-glycerol-3-phosphate synthase | L-glutamine + 5-[(5-phospho-1-deoxyribulos-1-ylamino)methylideneamino]-1-(5-phosphoribosyl)imidazole-4-carboxamide → 5-Amino-1-(5-Phospho-D-ribosyl)imidazole-4-carboxamide + D-erythro-1-(Imidazol-4-yl)glycerol 3-phosphate + L-glutamate + H+ | cytosol | 2.4.2.- | 758678.3.1662_7.peg | -
imidazoleglycerol-phosphate dehydratase | D-erythro-1-(Imidazol-4-yl)glycerol 3-phosphate → H2O + 3-(Imidazol-4-yl)-2-oxopropyl phosphate | cytosol | 4.2.1.19 | 758678.3.1661_8.peg | -
Histidinol-phosphate aminotransferase (EC 2.6.1.9) | 2-Oxoglutarate + L-Histidinol phosphate ⇌ L-glutamate + 3-(Imidazol-4-yl)-2-oxopropyl phosphate | cytosol | 2.6.1.9 | 758678.3.1664_9.peg | -
formimidoylglutamase | N-Formimidoyl-L-glutamate + H2O + H+ → Formamide + L-glutamate | cytosol | 3.5.3.8 | g.3249.peg.2946 | -
histidinol-phosphatase | H2O + L-Histidinol phosphate → L-Histidinol + phosphate | cytosol | 3.1.3.15 | 758678.3.2708_11.peg | -
histidinol dehydrogenase | H2O + L-Histidinol + 2 NAD+ → 3 H+ + L-histidine + 2 NADH | cytosol | 1.1.1.23 | 758678.3.1660_15.peg | -
L-histidinol:NAD+ oxidoreductase | L-Histidinol + NAD+ ⇌ H+ + L-Histidinal + NADH | cytosol | - | ((g.3249.peg.285)) or ((g.3249.peg.285)) | -
L-histidinal:NAD+ oxidoreductase | H2O + L-Histidinal + NAD+ → 2 H+ + L-histidine + NADH | cytosol | - | ((g.3249.peg.285)) or ((g.3249.peg.285)) | -
Imidazole Acetaldeyde Dehydrogenase | H2O + imidazole-4-acetaldehyde + NAD+ → 2 H+ + imidazol-4-ylacetate + NADH | cytosol | 1.2.1.3 | g.3249.peg.698 | -

Genes: 758678.3.1658_2.peg, 758678.3.1659_1.peg, g.3249.peg.2946, 758678.3.1660_15.peg, g.3249.peg.285, 758678.3.2708_11.peg, 758678.3.1664_9.peg, 758678.3.1662_7.peg, 758678.3.1661_8.peg, g.3249.peg.698, 758678.3.1666_5.peg, 758678.3.1667_4.peg, 758678.3.1663_6.peg

Subsystem: Histidine metabolism